# Cardiolipin Biosynthesis CL(10:0/15:0/i-16:0/20:0) (SMP0178036)

Organism: Homo sapiens
Category: Metabolite Pathway / Metabolic

## Summary
Cardiolipin (CL) is an important component of the inner mitochondrial membrane where it constitutes about 20% of the total lipid composition. It is essential for the optimal function of numerous enzymes that are involved in mitochondrial energy metabolism (Wikipedia). Cardiolipin biosynthesis occurs mainly in the mitochondria, but there also exists an alternative synthesis route for CDP-diacylglycerol that takes place in the endoplasmic reticulum. This second route may supplement this pathway. All membrane-localized enzymes are coloured dark green in the image. First, dihydroxyacetone phosphate (or glycerone phosphate) from glycolysis is used by the cytosolic enzyme glycerol-3-phosphate dehydrogenase [NAD(+)] to synthesize sn-glycerol 3-phosphate. Second, the mitochondrial outer membrane enzyme glycerol-3-phosphate acyltransferase esterifies an acyl-group to the sn-1 position of sn-glycerol 3-phosphate to form 1-acyl-sn-glycerol 3-phosphate (lysophosphatidic acid or LPA). Third, the enzyme 1-acyl-sn-glycerol-3-phosphate acyltransferase converts LPA into phosphatidic acid (PA or 1,2-diacyl-sn-glycerol 3-phosphate) by esterifying an acyl-group to the sn-2 position of the glycerol backbone. PA is then transferred to the inner mitochondrial membrane to continue cardiolipin synthesis. Fourth, magnesium-dependent phosphatidate cytidylyltransferase catalyzes the conversion of PA into CDP-diacylglycerol. Fifth, CDP-diacylglycerol--glycerol-3-phosphate 3-phosphatidyltransferase synthesizes phosphatidylglycerophosphate (PGP). Sixth, phosphatidylglycerophosphatase and protein-tyrosine phosphatase dephosphorylates PGP to form phosphatidylglycerol (PG). Last, cardiolipin synthase catalyzes the synthesis of cardiolipin by transferring a phosphatidyl group from a second CDP-diacylglycerol to PG. It requires a divalent metal cation cofactor.

## References
PMID 16678169, PMID 21173190, PMID 22409430, PMID 16460752, PMID 24549054, PMID 7772607, PMID 14702039, PMID 17974005